One subsystem of Model Exported from COBRA Toolbox (Biobuilder-ai/coculture_Bmeg_Paer), a genome-scale metabolic model of an organism or community that the file does not name: 344 reactions and 88 genes (part 2 of 3).

109. anteisopentadecanoyl-lysylphosphatidylglycerol synthesis
   H+ + ATP + L-Lysine + Dianteisopentadecanoylphosphatidylglycerol -> AMP + Diphosphate + Anteisopentadecanoyllysylphophatidylglycerol  (cytosol)

110. anteisopentadecanoyl-phosphatidic acid phosphatase, EC 3.1.3.27
   H2O + 1,2-dianteisopentadecanoyl-sn-glycerol 3-phosphate -> H+ + Orthophosphate + 1,2-Dianteisopentadecanoyl-sn-glycerol  (cytosol)
   Genes: COBRAProtein498 or COBRAProtein499

111. anteisopentadecanoyl-Diacylglycerol kinase, EC 2.7.1.107
   ATP + 1,2-Dianteisopentadecanoyl-sn-glycerol <-> ADP + 1,2-dianteisopentadecanoyl-sn-glycerol 3-phosphate  (cytosol)
   Genes: COBRAProtein501

112. anteisopentadecanoyl-UDP-glucosyltransferase (monoglucosyl), EC 2.4.1.315
   UDP-glucose + 1,2-Dianteisopentadecanoyl-sn-glycerol <-> UDP + Monoglucosyl-1,2 dianteisopentadecanoylglycerol  (cytosol)
   Genes: COBRAProtein500

113. isohexadecanoyl-glycerol-3-phosphate O-acyltransferase, EC 2.3.1.15
   sn-Glycerol3-phosphate + fa6coa -> CoA + 1-isohexadecanoyl-sn-glycerol 3-phosphate  (cytosol)
   Genes: COBRAProtein490 or COBRAProtein489 or COBRAProtein491

114. isohexadecanoyl-1-acylglycerol-3-phosphate O-acyltransferase, EC 2.3.1.51
   fa6coa + 1-isohexadecanoyl-sn-glycerol 3-phosphate -> CoA + 1,2-diisohexadecanoyl-sn-glycerol 3-phosphate  (cytosol)
   Genes: COBRAProtein493 or COBRAProtein492

115. isohexadecanoyl-phosphatidate cytidylyltransferase, EC 2.7.7.41
   1,2-diisohexadecanoyl-sn-glycerol 3-phosphate + CTP <-> Diphosphate + CDP-1,2-diisohexadecanoylglycerol  (cytosol)
   Genes: COBRAProtein494

116. isohexadecanoyl-CDPdiacylglycerol-serine O-phosphatidyltransferase, EC 2.7.8.8
   L-Serine + CDP-1,2-diisohexadecanoylglycerol -> H+ + CMP + Diisohexadecanoylphosphatidylserine  (cytosol)
   Genes: COBRAProtein495 and COBRAProtein496

117. isohexadecanoyl-phosphatidylserine decarboxylase, EC 4.1.1.65
   2 H+ + Diisohexadecanoylphosphatidylserine <-> CO2 + Diisohexadecanoylphosphatidylethanolamine  (cytosol)
   Genes: COBRAProtein497

118. isohexadecanoyl-CDPdiacylglycerol:sn-glycerol-3-phosphate 3-phosphatidyltransferase, EC 2.7.8.5
   sn-Glycerol3-phosphate + CDP-1,2-diisohexadecanoylglycerol <-> CMP + Diisohexadecanoylphosphatidylglycerophosphate  (cytosol)
   Genes: COBRAProtein502

119. isohexadecanoyl-Phosphatidylglycerophosphate phosphohydrolase, EC 3.1.3.27
   H2O + Diisohexadecanoylphosphatidylglycerophosphate -> H+ + Orthophosphate + Diisohexadecanoylphosphatidylglycerol  (cytosol)
   Genes: COBRAProtein498 or COBRAProtein499

120. isohexadecanoyl-lysylphosphatidylglycerol synthesis
   H+ + ATP + L-Lysine + Diisohexadecanoylphosphatidylglycerol -> AMP + Diphosphate + Isohexadecanoyllysylphophatidylglycerol  (cytosol)

121. isohexadecanoyl-phosphatidic acid phosphatase, EC 3.1.3.27
   H2O + 1,2-diisohexadecanoyl-sn-glycerol 3-phosphate -> H+ + Orthophosphate + 1,2-Diisohexadecanoyl-sn-glycerol  (cytosol)
   Genes: COBRAProtein498 or COBRAProtein499

122. isohexadecanoyl-Diacylglycerol kinase, EC 2.7.1.107
   ATP + 1,2-Diisohexadecanoyl-sn-glycerol <-> ADP + 1,2-diisohexadecanoyl-sn-glycerol 3-phosphate  (cytosol)
   Genes: COBRAProtein501

123. isohexadecanoyl-UDP-glucosyltransferase (monoglucosyl), EC 2.4.1.315
   UDP-glucose + 1,2-Diisohexadecanoyl-sn-glycerol <-> UDP + Monoglucosyl-1,2 diisohexadecanoylglycerol  (cytosol)
   Genes: COBRAProtein500

124. palmitoyl-UDP-glucosyltransferase (triglucosyl), EC 2.4.1.315
   UDP-glucose + Diglucosyl-1,2dipalmitoylglycerol <-> UDP + Triglucosyl-1,2 dipalmitoylglycerol  (cytosol)
   Genes: COBRAProtein500

125. myristoyl-UDP-glucosyltransferase (triglucosyl), EC 2.4.1.315
   UDP-glucose + Diglucosyl-1,2dimyristoylglycerol <-> UDP + Triglucosyl-1,2 dimyristoylglycerol  (cytosol)
   Genes: COBRAProtein500

126. stearoyl-UDP-glucosyltransferase (triglucosyl), EC 2.4.1.315
   UDP-glucose + Diglucosyl-1,2distearoylglycerol <-> UDP + Triglucosyl-1,2 distearoylglycerol  (cytosol)
   Genes: COBRAProtein500

127. isoheptadecanoyl-UDP-glucosyltransferase (triglucosyl), EC 2.4.1.315
   UDP-glucose + Diglucosyl-1,2diisoheptadecanoylglycerol <-> UDP + Triglucosyl-1,2 diisoheptadecanoylglycerol  (cytosol)
   Genes: COBRAProtein500

128. anteisoheptadecanoyl-UDP-glucosyltransferase (triglucosyl), EC 2.4.1.315
   UDP-glucose + Diglucosyl-1,2 dianteisoheptadecanoylglycerol <-> UDP + Triglucosyl-1,2 dianteisoheptadecanoylglycerol  (cytosol)
   Genes: COBRAProtein500

129. isotetradecanoyl-UDP-glucosyltransferase (triglucosyl), EC 2.4.1.315
   UDP-glucose + Diglucosyl-1,2 diisotetradecanoylglycerol <-> UDP + Triglucosyl-1,2 diisotetradecanoylglycerol  (cytosol)
   Genes: COBRAProtein500

130. isopentadecanoyl-UDP-glucosyltransferase (triglucosyl), EC 2.4.1.315
   UDP-glucose + Diglucosyl-1,2 diisopentadecanoylglycerol <-> UDP + Triglucosyl-1,2 diisopentadecanoylglycerol  (cytosol)
   Genes: COBRAProtein500

131. anteisopentadecanoyl-UDP-glucosyltransferase (triglucosyl), EC 2.4.1.315
   UDP-glucose + Diglucosyl-1,2 dianteisopentadecanoylglycerol <-> UDP + Triglucosyl-1,2 dianteisopentadecanoylglycerol  (cytosol)
   Genes: COBRAProtein500

132. isohexadecanoyl-UDP-glucosyltransferase (triglucosyl), EC 2.4.1.315
   UDP-glucose + Diglucosyl-1,2 diisohexadecanoylglycerol <-> UDP + Triglucosyl-1,2 diisohexadecanoylglycerol  (cytosol)
   Genes: COBRAProtein500

133. lysophospholipase, EC 3.1.1.5
   H2O + 1-Acyl-sn-glycero-3-phosphocholine -> sn-glycero-3-Phosphocholine + Fattyacid  (cytosol)
   Genes: COBRAProtein422

134. unspecific monooxygenase, EC 1.14.14.1
   O2 + Reduced flavoprotein + Fattyacid <-> H2O + Oxidized flavoprotein + alpha-Hydroxyfattyacid  (cytosol)
   Genes: COBRAProtein1049

135. glycerophosphoryl diester phosphodiesterase (glpQ), EC 3.1.4.46
   H2O + sn-glycero-3-Phosphocholine -> H+ + sn-Glycerol3-phosphate + Choline  (cytosol)
   Genes: COBRAProtein510 or COBRAProtein509 or COBRAProtein508 or COBRAProtein507

136. choline dehydrogenase, EC 1.1.1.1
   NAD+ + Choline -> NADH + H+ + Betainealdehyde  (cytosol)
   Genes: COBRAProtein518

137. lysophospholipase, EC 3.1.1.5
   H2O + 2-Acyl-sn-glycero-3-phosphocholine -> sn-glycero-3-Phosphocholine + Fattyacid  (cytosol)
   Genes: COBRAProtein422

138. lysophospholipase, EC 3.1.1.5
   H2O + 2-Acyl-sn-glycero-3-phosphoethanolamine -> sn-Glycero-3-phosphoethanolamine + Fattyacid  (cytosol)
   Genes: COBRAProtein422

139. glycerophosphoryl diester phosphodiesterase (glpQ), EC 3.1.4.46
   H2O + sn-Glycero-3-phosphoethanolamine -> H+ + sn-Glycerol3-phosphate + Ethanolamine  (cytosol)
   Genes: COBRAProtein510 or COBRAProtein509 or COBRAProtein508 or COBRAProtein507

140. ethanolamine ammonia-lyase (acetaldehyde-forming), EC 4.3.1.7
   Ethanolamine -> Ammonia + Acetaldehyde  (cytosol)
   Genes: COBRAProtein513 and COBRAProtein512 and COBRAProtein511 and COBRAProtein514 and COBRAProtein515 and COBRAProtein516

141. lysophospholipase, EC 3.1.1.5
   H2O + 1-Acyl-sn-glycero-3-phosphoethanolamine -> sn-Glycero-3-phosphoethanolamine + Fattyacid  (cytosol)
   Genes: COBRAProtein422

142. 2-methylbutanoyl-CoA:[acyl-carrier-protein] transferase
   Generic lipid content -> 5.35e-05 Diisoheptadecanoylphosphatidylethanolamine + 5.35e-05 Dianteisoheptadecanoylphosphatidylethanolamine + 6.06e-05 Diisotetradecanoylphosphatidylethanolamine + 5.8e-05 Diisopentadecanoylphosphatidylethanolamine + 5.8e-05 Dianteisopentadecanoylphosphatidylethanolamine + 5.57e-05 Diisohexadecanoylphosphatidylethanolamine + 5.14e-05 Diisoheptadecanoylphosphatidylglycerol + 5.14e-05 Dianteisoheptadecanoylphosphatidylglycerol + 5.78e-05 Diisotetradecanoylphosphatidylglycerol + 5.55e-05 Diisopentadecanoylphosphatidylglycerol + 5.55e-05 Dianteisopentadecanoylphosphatidylglycerol + 5.33e-05 Diisohexadecanoylphosphatidylglycerol + 5.33e-05 Phosphatidylglyceroldihexadecanoyl|Phosphatidylglycerol(dihexadecanoyl,n-C16:0) + 5.78e-05 Phosphatidylglycerolditetradecanoyl + 4.95e-05 Phosphatidylglyceroldioctadecanoyl + 2.85e-05 Palmitoylcardiolipin(B.megaterium) + 3.11e-05 Myristoylcardiolipin(B.megaterium) + 2.63e-05 Stearoylcardiolipin(B.megaterium) + 2.74e-05 Isoheptadecanoylcardiolipin (B. subtilis) + 2.74e-05 Anteisoheptadecanoylcardiolipin (B. subtilis) + 2.97e-05 Isopentadecanoylcardiolipin (B. subtilis) + 2.97e-05 Anteisopentadecanoylcardiolipin (B. subtilis) + 2.85e-05 Isohexadecanoylcardiolipin (B. subtilis) + 6.06e-05 phosphatidylethanolamine ditetradecanoyl + 5.57e-05 phosphatidylethanolamine dihexadecanoyl + 5.15e-05 phosphatidylethanolamine dioctadecanoyl  (cytosol)

143. 4-methyl-3-oxo-hexanoyl-ACP:malonyl-[acyl-carrier-protein] C-acyltransferase (decarboxylating)
   0.001761 Stearoyllipoteichoic acid (n=24), linked, unsubstituted + 0.002339 Stearoyllipoteichoic acid (n=24), linked, D-alanine substituted + 0.009356 Isopentadecanoyllipoteichoic acid (n=24), linked, unsubstituted + 0.00435 Isopentadecanoyllipoteichoic acid (n=24), linked, glucose substituted + 0.01236 Isopentadecanoyllipoteichoic acid (n=24), linked, D-alanine substituted + 0.004866 Palmitoyllipoteichoic acid (n=24), linked, unsubstituted + 0.006441 Palmitoyllipoteichoic acid (n=24), linked, D-alanine substituted + 0.001122 Myristoyllipoteichoic acid (n=24), linked, unsubstituted + 0.0005201 Myristoyllipoteichoic acid (n=24), linked, glucose substituted + 0.002264 Isohexadecanoyllipoteichoic acid (n=24), linked, unsubstituted + 0.002997 Isohexadecanoyllipoteichoic acid (n=24), linked, D-alanine substituted + 0.008667 Anteisoheptadecanoyllipoteichoic acid (n=24), linked, unsubstituted + 0.003687 Isoheptadecanoyllipoteichoic acid (n=24), linked, unsubstituted + 0.01149 Anteisoheptadecanoyllipoteichoic acid (n=24), linked, D-alanine substituted + 0.0008257 Stearoyllipoteichoic acid (n=24), linked, glucose substituted + 0.002032 Palmitoyllipoteichoic acid (n=24), linked, N-acetyl-D-glucosamine + 0.0004655 Myristoyllipoteichoic acid (n=24), linked, N-acetyl-D-glucosamine + 0.004053 Anteisoheptadecanoyllipoteichoic acid (n=24), linked, glucose substituted + 0.003631 Anteisoheptadecanoyllipoteichoic acid (n=24), linked, N-acetyl-D-glucosamine + 0.01585 Anteisopentadecanoyllipoteichoic acid (n=24), linked, unsubstituted + 0.0005365 Isotetradecanoyllipoteichoic acid (n=24), linked, unsubstituted + 0.0002227 Isotetradecanoyllipoteichoic acid (n=24), linked, N-acetyl-D-glucosamine + 0.00737 Anteisopentadecanoyllipoteichoic acid (n=24), linked, glucose substituted + 0.001545 Isoheptadecanoyllipoteichoic acid (n=24), linked, N-acetyl-D-glucosamine + 0.004889 Isoheptadecanoyllipoteichoic acid (n=24), linked, D-alanine substituted + 0.002269 Palmitoyllipoteichoic acid (n=24), linked, glucose substituted + 0.001724 Isoheptadecanoyllipoteichoic acid (n=24), linked, glucose substituted + 0.0002488 Isotetradecanoyllipoteichoic acid (n=24), linked, glucose substituted + 0.001056 Isohexadecanoyllipoteichoic acid (n=24), linked, glucose substituted + 0.0007401 Stearoyllipoteichoic acid (n=24), linked, N-acetyl-D-glucosamine + 0.003895 Isopentadecanoyllipoteichoic acid (n=24), linked, N-acetyl-D-glucosamine + 0.006599 Anteisopentadecanoyllipoteichoic acid (n=24), linked, N-acetyl-D-glucosamine + 0.0009457 Isohexadecanoyllipoteichoic acid (n=24), linked, N-acetyl-D-glucosamine + 0.00148 Myristoyllipoteichoic acid (n=24), linked, D-alanine substituted + 0.0007078 Isotetradecanoyllipoteichoic acid (n=24), linked, D-alanine substituted + 0.02094 Anteisopentadecanoyllipoteichoic acid (n=24), linked, D-alanine substituted <-> Lipoteichoic acid content  (cytosol)

144. 3-Oxooctodecanoyl-ACP:malonyl-[acyl-carrier-protein] C-acyltransferase (decarboxylating), EC 2.3.1.2
   CoA + hexadecanoyl-acp <-> Acyl-carrierprotein + palmitoyl-CoA(n-C16:0CoA)  (cytosol)
   Genes: COBRAProtein575

145. 3-oxoacyl-[acyl-carrier-protein] synthase III (fabH), EC 2.3.1.180
   Acetyl-CoA + Acyl-carrierprotein -> CoA + Acetyl-[ACP]  (cytosol)
   Genes: COBRAProtein473 or COBRAProtein472

146. Decanoyl-[acyl-carrier protein]:malonyl-[acyl-carrier-protein]|C-acyltransferase (decarboxylating)|3-oxoacyl-[acyl-carrier-protein] synthase (n-C12:0)|3oxoacyl-acp synthase (c12:0), EC 2.3.1.179, 2.3.1.180
   H+ + Acetyl-[ACP] + Malonyl-[ACP] -> CO2 + Acyl-carrierprotein + Acetoacetyl-[acp]  (cytosol)
   Genes: COBRAProtein565

147. [acyl-carrier-protein] S-malonyltransferase (mdcH), EC 2.3.1.39
   Malonyl-CoA + Acyl-carrierprotein <-> CoA + Malonyl-[ACP]  (cytosol)
   Genes: COBRAProtein474

148. 4-methyl-3-hydroxy-hexanoyl-ACP hydro-lyase, EC 2.3.1.179
   H+ + Malonyl-[ACP] + 2-methylbutanoyl-ACP|2-methylbutyryl-ACP -> CO2 + Acyl-carrierprotein + 4-methyl-3-oxo-hexanoyl-ACP  (cytosol)
   Genes: COBRAProtein565

149. 4-methyl-trans-hex-2-enoyl-ACP:NADP+ oxidoreductase (A-specific), EC 1.1.1.0
   H+ + NADPH + 4-methyl-3-oxo-hexanoyl-ACP <-> NADP+ + 4-methyl-3-hydroxy-hexanoyl-ACP  (cytosol)
   Genes: COBRAProtein1086

150. 4-methyl-hexanoyl-ACP:malonyl-[acyl-carrier-protein] C-acyltransferase (decarboxylating), EC 4.2.1.0
   4-methyl-3-hydroxy-hexanoyl-ACP <-> H2O + 4-methyl-trans-hex-2-enoyl-ACP  (cytosol)
   Genes: COBRAProtein1087

151. 6-methyl-3-oxo-octanoyl-ACP:NADP+ oxidoreductase, EC 1.3.1.0
   H+ + NADPH + 4-methyl-trans-hex-2-enoyl-ACP -> NADP+ + 4-methyl-hexanoyl-ACP  (cytosol)
   Genes: COBRAProtein1088

152. 6-methyl-3-hydroxy-octanoyl-ACP hydro-lyase, EC 2.3.1.179
   H+ + Malonyl-[ACP] + 4-methyl-hexanoyl-ACP -> CO2 + Acyl-carrierprotein + 6-methyl-3-oxo-octanoyl-ACP  (cytosol)
   Genes: COBRAProtein565

153. 6-methyl-trans-oct-2-enoyl-ACP:NADP+ oxidoreductase (A-specific), EC 1.1.1.0
   H+ + NADPH + 6-methyl-3-oxo-octanoyl-ACP <-> NADP+ + 6-methyl-3-hydroxy-octanoyl-ACP  (cytosol)
   Genes: COBRAProtein1086

154. 6-methyl-octanoyl-ACP:malonyl-[acyl-carrier-protein] C-acyltransferase (decarboxylating), EC 4.2.1.0
   6-methyl-3-hydroxy-octanoyl-ACP <-> H2O + 6-methyl-trans-oct-2-enoyl-ACP  (cytosol)
   Genes: COBRAProtein1087

155. 8-methyl-3-oxo-decanoyl-ACP:NADP+ oxidoreductase, EC 1.3.1.0
   H+ + NADPH + 6-methyl-trans-oct-2-enoyl-ACP -> NADP+ + 6-methyl-octanoyl-ACP  (cytosol)
   Genes: COBRAProtein1088

156. 8-methyl-3-hydroxy-decanoyl-ACP hydro-lyase, EC 2.3.1.179
   H+ + Malonyl-[ACP] + 6-methyl-octanoyl-ACP -> CO2 + Acyl-carrierprotein + 8-methyl-3-oxo-decanoyl-ACP  (cytosol)
   Genes: COBRAProtein565

157. 8-methyl-trans-dec-2-enoyl-ACP:NADP+ oxidoreductase (A-specific), EC 1.1.1.0
   H+ + NADPH + 8-methyl-3-oxo-decanoyl-ACP <-> NADP+ + 8-methyl-3-hydroxy-decanoyl-ACP  (cytosol)
   Genes: COBRAProtein1086

158. 8-methyl-decanoyl-ACP:malonyl-[acyl-carrier-protein] C-acyltransferase (decarboxylating), EC 4.2.1.0
   8-methyl-3-hydroxy-decanoyl-ACP <-> H2O + 8-methyl-trans-dec-2-enoyl-ACP  (cytosol)
   Genes: COBRAProtein1087

159. 10-methyl-3-oxo-dodecanoyl-ACP:NADP+ oxidoreductase, EC 1.3.1.0
   H+ + NADPH + 8-methyl-trans-dec-2-enoyl-ACP -> NADP+ + 8-methyl-decanoyl-ACP  (cytosol)
   Genes: COBRAProtein1088

160. 10-methyl-3-hydroxy-dodecanoyl-ACP hydro-lyase, EC 2.3.1.179
   H+ + Malonyl-[ACP] + 8-methyl-decanoyl-ACP -> CO2 + Acyl-carrierprotein + 10-methyl-3-oxo-dodecanoyl-ACP  (cytosol)
   Genes: COBRAProtein565

161. [acyl-carrier-protein] phosphodiesterase, EC 3.1.4.14
   H2O + Acyl-carrierprotein -> H+ + apoprotein + Pantetheine4-phosphate  (cytosol)

162. acyl-carrier protein synthase, EC 2.7.8.7
   CoA + apoprotein -> H+ + Adenosine3,5-bisphosphate + Acyl-carrierprotein  (cytosol)
   Genes: COBRAProtein517

163. 4-methyl-3-oxo-hexanoyl-ACP:NADP+ oxidoreductase, EC 2.3.1.0
   (S)-2-Methylbutanoyl-CoA + Acyl-carrierprotein <-> CoA + 2-methylbutanoyl-ACP|2-methylbutyryl-ACP  (cytosol)
   Genes: COBRAProtein575

164. 4-methyl-3-oxo-hexanoyl-ACP:malonyl-[acyl-carrier-protein] C-acyltransferase (decarboxylating), EC 2.3.1.0
   Acyl-carrierprotein + 2-Methylbutanoyl-CoA <-> CoA + 2-methylbutanoyl-ACP|2-methylbutyryl-ACP  (cytosol)
   Genes: COBRAProtein575

165. 5-methyl-3-oxo-hexanoyl-ACP:NADP+ oxidoreductase, EC 2.3.1.0
   3-Methylbutanoyl-CoA + Acyl-carrierprotein <-> CoA + 3-methylbutanoyl-ACP|isovaleryl-ACP  (cytosol)
   Genes: COBRAProtein575

166. 5-methyl-3-hydroxy-hexanoyl-ACP hydro-lyase, EC 2.3.1.179
   H+ + Malonyl-[ACP] + 3-methylbutanoyl-ACP|isovaleryl-ACP -> CO2 + Acyl-carrierprotein + 5-methyl-3-oxo-hexanoyl-ACP  (cytosol)
   Genes: COBRAProtein565

167. 5-methyl-trans-hex-2-enoyl-ACP:NADP+ oxidoreductase (A-specific), EC 1.1.1.0
   H+ + NADPH + 5-methyl-3-oxo-hexanoyl-ACP <-> NADP+ + 5-methyl-3-hydroxy-hexanoyl-ACP  (cytosol)
   Genes: COBRAProtein1086

168. 5-methyl-hexanoyl-ACP:malonyl-[acyl-carrier-protein] C-acyltransferase (decarboxylating), EC 4.2.1.0
   5-methyl-3-hydroxy-hexanoyl-ACP <-> H2O + 5-methyl-trans-hex-2-enoyl-ACP  (cytosol)
   Genes: COBRAProtein1087

169. 7-methyl-3-oxo-octanoyl-ACP:NADP+ oxidoreductase, EC 1.3.1.0
   H+ + NADPH + 5-methyl-trans-hex-2-enoyl-ACP -> NADP+ + 5-methyl-hexanoyl-ACP  (cytosol)
   Genes: COBRAProtein1088

170. 7-methyl-3-hydroxy-octanoyl-ACP hydro-lyase, EC 2.3.1.179
   H+ + Malonyl-[ACP] + 5-methyl-hexanoyl-ACP -> CO2 + Acyl-carrierprotein + 7-methyl-3-oxo-octanoyl-ACP  (cytosol)
   Genes: COBRAProtein565

171. 7-methyl-trans-oct-2-enoyl-ACP:NADP+ oxidoreductase (A-specific), EC 1.1.1.0
   H+ + NADPH + 7-methyl-3-oxo-octanoyl-ACP <-> NADP+ + 7-methyl-3-hydroxy-octanoyl-ACP  (cytosol)
   Genes: COBRAProtein1086

172. 7-methyl-octanoyl-ACP:malonyl-[acyl-carrier-protein] C-acyltransferase (decarboxylating), EC 4.2.1.0
   7-methyl-3-hydroxy-octanoyl-ACP <-> H2O + 7-methyl-trans-oct-2-enoyl-ACP  (cytosol)
   Genes: COBRAProtein1087

173. 9-methyl-3-oxo-decanoyl-ACP:NADP+ oxidoreductase, EC 1.3.1.0
   H+ + NADPH + 7-methyl-trans-oct-2-enoyl-ACP -> NADP+ + 7-methyl-octanoyl-ACP  (cytosol)
   Genes: COBRAProtein1088

174. 9-methyl-3-hydroxy-decanoyl-ACP hydro-lyase, EC 2.3.1.179
   H+ + Malonyl-[ACP] + 7-methyl-octanoyl-ACP -> CO2 + Acyl-carrierprotein + 9-methyl-3-oxo-decanoyl-ACP  (cytosol)
   Genes: COBRAProtein565

175. 9-methyl-trans-dec-2-enoyl-ACP:NADP+ oxidoreductase (A-specific), EC 1.1.1.0
   H+ + NADPH + 9-methyl-3-oxo-decanoyl-ACP <-> NADP+ + 9-methyl-3-hydroxy-decanoyl-ACP  (cytosol)
   Genes: COBRAProtein1086

176. 9-methyl-decanoyl-ACP:malonyl-[acyl-carrier-protein] C-acyltransferase (decarboxylating), EC 4.2.1.0
   9-methyl-3-hydroxy-decanoyl-ACP <-> H2O + 9-methyl-trans-dec-2-enoyl-ACP  (cytosol)
   Genes: COBRAProtein1087

177. 11-methyl-3-oxo-dodecanoyl-ACP:NADP+ oxidoreductase, EC 1.3.1.0
   H+ + NADPH + 9-methyl-trans-dec-2-enoyl-ACP -> NADP+ + 9-methyl-decanoyl-ACP  (cytosol)
   Genes: COBRAProtein1088

178. 11-methyl-3-hydroxy-dodecanoyl-ACP hydro-lyase, EC 2.3.1.179
   H+ + Malonyl-[ACP] + 9-methyl-decanoyl-ACP -> CO2 + Acyl-carrierprotein + 11-methyl-3-oxo-dodecanoyl-ACP  (cytosol)
   Genes: COBRAProtein565

179. 11-methyl-trans-dodec-2-enoyl-ACP:NADP+ oxidoreductase (A-specific), EC 1.1.1.0
   H+ + NADPH + 11-methyl-3-oxo-dodecanoyl-ACP <-> NADP+ + 11-methyl-3-hydroxy-dodecanoyl-ACP  (cytosol)
   Genes: COBRAProtein1086

180. 11-methyl-dodecanoyl-ACP:malonyl-[acyl-carrier-protein] C-acyltransferase (decarboxylating), EC 4.2.1.0
   11-methyl-3-hydroxy-dodecanoyl-ACP <-> H2O + 11-methyl-trans-dodec-2-enoyl-ACP  (cytosol)
   Genes: COBRAProtein1087

181. 13-methyl-3-oxo-tetra-decanoyl-ACP:NADP+ oxidoreductase, EC 1.3.1.0
   H+ + NADPH + 11-methyl-trans-dodec-2-enoyl-ACP -> NADP+ + 11-methyl-dodecanoyl-ACP  (cytosol)
   Genes: COBRAProtein1088

182. 13-methyl-3-hydroxy-tetra-decanoyl-ACP hydro-lyase, EC 2.3.1.179
   H+ + Malonyl-[ACP] + 11-methyl-dodecanoyl-ACP -> CO2 + Acyl-carrierprotein + 13-methyl-3-oxo-tetra-decanoyl-ACP  (cytosol)
   Genes: COBRAProtein565

183. 13-methyl-trans-tetra-dec-2-enoyl-ACP:NADP+ oxidoreductase (A-specific), EC 1.1.1.0
   H+ + NADPH + 13-methyl-3-oxo-tetra-decanoyl-ACP <-> NADP+ + 13-methyl-3-hydroxy-tetra-decanoyl-ACP  (cytosol)
   Genes: COBRAProtein1086

184. 13-methyl-tetra-decanoyl-ACP:malonyl-[acyl-carrier-protein] C-acyltransferase (decarboxylating), EC 4.2.1.0
   13-methyl-3-hydroxy-tetra-decanoyl-ACP <-> H2O + 13-methyl-trans-tetra-dec-2-enoyl-ACP  (cytosol)
   Genes: COBRAProtein1087

185. 15-methyl-3-oxo-hexa-decanoyl-ACP:NADP+ oxidoreductase, EC 1.3.1.0
   H+ + NADPH + 13-methyl-trans-tetra-dec-2-enoyl-ACP -> NADP+ + 13-methyl-tetra-decanoyl-ACP  (cytosol)
   Genes: COBRAProtein1088

186. 15-methyl-3-hydroxy-hexa-decanoyl-ACP hydro-lyase, EC 2.3.1.179
   H+ + Malonyl-[ACP] + 13-methyl-tetra-decanoyl-ACP -> CO2 + Acyl-carrierprotein + 15-methyl-3-oxo-hexa-decanoyl-ACP  (cytosol)
   Genes: COBRAProtein565

187. 15-methyl-trans-hexa-dec-2-enoyl-ACP:NADP+ oxidoreductase (A-specific), EC 1.1.1.0
   H+ + NADPH + 15-methyl-3-oxo-hexa-decanoyl-ACP <-> NADP+ + 15-methyl-3-hydroxy-hexa-decanoyl-ACP  (cytosol)
   Genes: COBRAProtein1086

188. 2-methylpropionyl-CoA:[acyl-carrier-protein] transferase, EC 4.2.1.0
   15-methyl-3-hydroxy-hexa-decanoyl-ACP <-> H2O + 15-methyl-trans-hexa-dec-2-enoyl-ACP  (cytosol)
   Genes: COBRAProtein1087

189. 2-methylpropionyl-ACP:malonyl-[acyl-carrier-protein] C-acyltransferase (decarboxylating), EC 1.3.1.0
   H+ + NADPH + 15-methyl-trans-hexa-dec-2-enoyl-ACP -> NADP+ + 15-methyl-hexa-decanoyl-ACP  (cytosol)
   Genes: COBRAProtein1088

190. 14-methyl-pentadecanoyl-ACP:[acyl-carrier-protein] transferase, EC 2.3.1.0
   CoA + 15-methyl-hexa-decanoyl-ACP <-> Acyl-carrierprotein + fa11coa  (cytosol)
   Genes: COBRAProtein575

191. 4-methyl-3-oxo-pentanoyl-ACP:NADP+ oxidoreductase, EC 2.3.1.0
   Isobutyryl-CoA + Acyl-carrierprotein <-> CoA + 2-methylpropionyl-ACP|isobutyryl-ACP  (cytosol)
   Genes: COBRAProtein575

192. 4-methyl-3-hydroxy-pentanoyl-ACP hydro-lyase, EC 2.3.1.179
   H+ + Malonyl-[ACP] + 2-methylpropionyl-ACP|isobutyryl-ACP -> CO2 + Acyl-carrierprotein + 4-methyl-3-oxo-pentanoyl-ACP  (cytosol)
   Genes: COBRAProtein565

193. 4-methyl-trans-pent-2-enoyl-ACP:NADP+ oxidoreductase (A-specific), EC 1.1.1.0
   H+ + NADPH + 4-methyl-3-oxo-pentanoyl-ACP <-> NADP+ + 4-methyl-3-hydroxy-pentanoyl-ACP  (cytosol)
   Genes: COBRAProtein1086

194. 4-methyl-pentanoyl-ACP:malonyl-[acyl-carrier-protein] C-acyltransferase (decarboxylating), EC 4.2.1.0
   4-methyl-3-hydroxy-pentanoyl-ACP <-> H2O + 4-methyl-trans-pent-2-enoyl-ACP  (cytosol)
   Genes: COBRAProtein1087

195. 6-methyl-3-oxo-heptanoyl-ACP:NADP+ oxidoreductase, EC 1.3.1.0
   H+ + NADPH + 4-methyl-trans-pent-2-enoyl-ACP -> NADP+ + 4-methyl-pentanoyl-ACP  (cytosol)
   Genes: COBRAProtein1088

196. 6-methyl-3-hydroxy-heptanoyl-ACP hydro-lyase, EC 2.3.1.179
   H+ + Malonyl-[ACP] + 4-methyl-pentanoyl-ACP -> CO2 + Acyl-carrierprotein + 6-methyl-3-oxo-heptanoyl-ACP  (cytosol)
   Genes: COBRAProtein565

197. 6-methyl-trans-hept-2-enoyl-ACP:NADP+ oxidoreductase (A-specific), EC 1.1.1.0
   H+ + NADPH + 6-methyl-3-oxo-heptanoyl-ACP <-> NADP+ + 6-methyl-3-hydroxy-heptanoyl-ACP  (cytosol)
   Genes: COBRAProtein1086

198. 6-methyl-heptanoyl-ACP:malonyl-[acyl-carrier-protein] C-acyltransferase (decarboxylating), EC 4.2.1.0
   6-methyl-3-hydroxy-heptanoyl-ACP <-> H2O + 6-methyl-trans-hept-2-enoyl-ACP  (cytosol)
   Genes: COBRAProtein1087

199. 8-methyl-3-oxo-nonanoyl-ACP:NADP+ oxidoreductase, EC 1.3.1.0
   H+ + NADPH + 6-methyl-trans-hept-2-enoyl-ACP -> NADP+ + 6-methyl-heptanoyl-ACP  (cytosol)
   Genes: COBRAProtein1088

200. 8-methyl-3-hydroxy-nonanoyl-ACP hydro-lyase, EC 2.3.1.179
   H+ + Malonyl-[ACP] + 6-methyl-heptanoyl-ACP -> CO2 + Acyl-carrierprotein + 8-methyl-3-oxo-nonanoyl-ACP  (cytosol)
   Genes: COBRAProtein565

201. 8-methyl-trans-non-2-enoyl-ACP:NADP+ oxidoreductase (A-specific), EC 1.1.1.0
   H+ + NADPH + 8-methyl-3-oxo-nonanoyl-ACP <-> NADP+ + 8-methyl-3-hydroxy-nonanoyl-ACP  (cytosol)
   Genes: COBRAProtein1086

202. 8-methyl-nonanoyl-ACP:malonyl-[acyl-carrier-protein] C-acyltransferase (decarboxylating), EC 4.2.1.0
   8-methyl-3-hydroxy-nonanoyl-ACP <-> H2O + 8-methyl-trans-non-2-enoyl-ACP  (cytosol)
   Genes: COBRAProtein1087

203. 10-methyl-3-oxo-undecanoyl-ACP:NADP+ oxidoreductase, EC 1.3.1.0
   H+ + NADPH + 8-methyl-trans-non-2-enoyl-ACP -> NADP+ + 8-methyl-nonanoyl-ACP  (cytosol)
   Genes: COBRAProtein1088

204. 10-methyl-3-hydroxy-undecanoyl-ACP hydro-lyase, EC 2.3.1.179
   H+ + Malonyl-[ACP] + 8-methyl-nonanoyl-ACP -> CO2 + Acyl-carrierprotein + 10-methyl-3-oxo-undecanoyl-ACP  (cytosol)
   Genes: COBRAProtein565

205. 10-methyl-trans-undec-2-enoyl-ACP:NADP+ oxidoreductase (A-specific), EC 1.1.1.0
   H+ + NADPH + 10-methyl-3-oxo-undecanoyl-ACP <-> NADP+ + 10-methyl-3-hydroxy-undecanoyl-ACP  (cytosol)
   Genes: COBRAProtein1086

206. 10-methyl-undecanoyl-ACP:malonyl-[acyl-carrier-protein] C-acyltransferase (decarboxylating), EC 4.2.1.0
   10-methyl-3-hydroxy-undecanoyl-ACP <-> H2O + 10-methyl-trans-undec-2-enoyl-ACP  (cytosol)
   Genes: COBRAProtein1087

207. 12-methyl-3-oxo-tridecanoyl-ACP:NADP+ oxidoreductase, EC 1.3.1.0
   H+ + NADPH + 10-methyl-trans-undec-2-enoyl-ACP -> NADP+ + 10-methyl-undecanoyl-ACP  (cytosol)
   Genes: COBRAProtein1088

208. 12-methyl-3-hydroxy-tridecanoyl-ACP hydro-lyase, EC 2.3.1.179
   H+ + Malonyl-[ACP] + 10-methyl-undecanoyl-ACP -> CO2 + Acyl-carrierprotein + 12-methyl-3-oxo-tridecanoyl-ACP  (cytosol)
   Genes: COBRAProtein565

209. 12-methyl-trans-tridec-2-enoyl-ACP:NADP+ oxidoreductase (A-specific), EC 1.1.1.0
   H+ + NADPH + 12-methyl-3-oxo-tridecanoyl-ACP <-> NADP+ + 12-methyl-3-hydroxy-tridecanoyl-ACP  (cytosol)
   Genes: COBRAProtein1086

210. 12-methyl-tridecanoyl-ACP:malonyl-[acyl-carrier-protein] C-acyltransferase (decarboxylating), EC 4.2.1.0
   12-methyl-3-hydroxy-tridecanoyl-ACP <-> H2O + 12-methyl-trans-tridec-2-enoyl-ACP  (cytosol)
   Genes: COBRAProtein1087

211. 14-methyl-3-oxo-pentadecanoyl-ACP:NADP+ oxidoreductase, EC 1.3.1.0
   H+ + NADPH + 12-methyl-trans-tridec-2-enoyl-ACP -> NADP+ + 12-methyl-tridecanoyl-ACP  (cytosol)
   Genes: COBRAProtein1088

212. 14-methyl-3-hydroxy-pentadecanoyl-ACP hydro-lyase, EC 2.3.1.179
   H+ + Malonyl-[ACP] + 12-methyl-tridecanoyl-ACP -> CO2 + Acyl-carrierprotein + 14-methyl-3-oxo-pentadecanoyl-ACP  (cytosol)
   Genes: COBRAProtein565

213. 14-methyl-trans-pentadec-2-enoyl-ACP:NADP+ oxidoreductase (A-specific), EC 1.1.1.0
   H+ + NADPH + 14-methyl-3-oxo-pentadecanoyl-ACP <-> NADP+ + 14-methyl-3-hydroxy-pentadecanoyl-ACP  (cytosol)
   Genes: COBRAProtein1086

214. 4-methyl-trans-hex-2-enoyl-ACP:NAD+ oxidoreductase (A-specific), EC 4.2.1.0
   14-methyl-3-hydroxy-pentadecanoyl-ACP <-> H2O + 14-methyl-trans-pentadec-2-enoyl-ACP  (cytosol)
   Genes: COBRAProtein1087

215. 6-methyl-trans-oct-2-enoyl-ACP:NAD+ oxidoreductase (A-specific), EC 1.3.1.0
   H+ + NADPH + 14-methyl-trans-pentadec-2-enoyl-ACP -> NADP+ + 14-methyl-pentadecanoyl-ACP  (cytosol)
   Genes: COBRAProtein1088

216. hexadecanoyl-ACP:[acyl-carrier-protein] transferase, EC 2.3.1.0
   CoA + 14-methyl-pentadecanoyl-ACP <-> Acyl-carrierprotein + fa6coa  (cytosol)
   Genes: COBRAProtein575

217. 13-methyl-tetra-decanoyl-ACP:[acyl-carrier-protein] transferase, EC 2.3.1.0
   CoA + 12-methyl-tetra-decanoyl-ACP <-> Acyl-carrierprotein + fa4coa  (cytosol)
   Genes: COBRAProtein575

218. 15-methyl-hexa-decanoyl-ACP:[acyl-carrier-protein] transferase, EC 2.3.1.0
   CoA + 14-methyl-hexa-decanoyl-ACP <-> Acyl-carrierprotein + fa12coa  (cytosol)
   Genes: COBRAProtein575

219. 12-methyl-tridecanoyl-ACP:[acyl-carrier-protein] transferase, EC 2.3.1.0
   CoA + 13-methyl-tetra-decanoyl-ACP <-> Acyl-carrierprotein + fa3coa  (cytosol)
   Genes: COBRAProtein575

220. tetradecanoyl-ACP:[acyl-carrier-protein] transferase, EC 2.3.1.0
   CoA + 12-methyl-tridecanoyl-ACP <-> Acyl-carrierprotein + fa1coa  (cytosol)
   Genes: COBRAProtein575

221. stearyl-ACP:[acyl-carrier-protein] transferase, EC 2.3.1.1
   CoA + Tetradecanoyl-[acp] <-> Acyl-carrierprotein + tetradecanoyl-CoA(C14:0CoA)  (cytosol)
   Genes: COBRAProtein575

222. 3-Hydroxyoctodecanoyl-ACP:NADP+ oxidoreductase, EC 2.3.1.3
   CoA + Octodecanoyl-ACP <-> Acyl-carrierprotein + Stearoyl-CoA  (cytosol)
   Genes: COBRAProtein575

223. hexadecanoyl-ACP:[acyl-carrier-protein] transferase, EC 2.3.1.2
   CoA + Hexadecanoyl-[acp] <-> Acyl-carrierprotein + palmitoyl-CoA(n-C16:0CoA)  (cytosol)
   Genes: COBRAProtein575

Subsystem: Fatty acid and Lipid